# DNA replication - Idiomarina sp. PL1-037
KEGG pathway idp03030
Organism: Idiomarina sp. PL1-037 (Prokaryotes > Bacteria > other Gammaproteobacteria > Idiomarina)
Projected from a reference pathway through KEGG orthologs, so not all of it need apply to this organism.
Class: Genetic Information Processing > Replication and repair

Genes
* U0358_03985: 3'-5' exonuclease [K02342; EC 2.7.7.7]
* U0358_07575: 3'-5' exonuclease [K02342; EC 2.7.7.7]
* dnaQ (U0358_08665): (GenBank) DNA polymerase III subunit epsilon [K02342; EC 2.7.7.7]
* dnaE (U0358_08635): (GenBank) DNA polymerase III subunit alpha [K02337; EC 2.7.7.7]
* dnaX (U0358_09470): (GenBank) DNA polymerase III subunit gamma/tau [K02343; EC 2.7.7.7]
* U0358_07145: DNA polymerase III subunit delta' [K02341; EC 2.7.7.7]
* holA (U0358_05160): (GenBank) DNA polymerase III subunit delta [K02340; EC 2.7.7.7]
* U0358_09995: DNA polymerase III subunit chi [K02339; EC 2.7.7.7]
* dnaN (U0358_00325): (GenBank) DNA polymerase III subunit beta [K02338; EC 2.7.7.7]
* dnaB (U0358_09910): (GenBank) replicative DNA helicase [K02314; EC 5.6.2.3]
* dnaG (U0358_11320): (GenBank) DNA primase [K02316; EC 2.7.7.101]
* ssb (U0358_01905): (GenBank) single-stranded DNA-binding protein [K03111]
* rnhA (U0358_08670): (GenBank) ribonuclease HI [K03469; EC 3.1.26.4]
* rnhB (U0358_08545): (GenBank) ribonuclease HII [K03470; EC 3.1.26.4]
* polA (U0358_00440): (GenBank) DNA polymerase I [K02335; EC 2.7.7.7]
* ligA (U0358_08700): (GenBank) NAD-dependent DNA ligase LigA [K01972; EC 6.5.1.2]
